Glutamate metabolism in Streptococcus agalactiae MRI Z1 215
Subsystem of AGORA2 Streptococcus agalactiae MRI Z1 215, a genome-scale metabolic model of Streptococcus agalactiae MRI Z1 215, version 2.01. It holds 6 reactions and 6 genes.

reaction | equation | compartment | EC | gene rule | PMID
glutamate racemase | D-Glutamate ⇌ L-glutamate | cytosol | 5.1.1.3 | 1154878.3.1119.peg | -
L-Alanine Transaminase | 2-Oxoglutarate + L-alanine ⇌ L-glutamate + Pyruvate | cytosol | 2.6.1.2 | 1154878.3.1045.peg | -
ATP:L-glutamate 1-phosphotransferase | ATP + L-glutamate + H+ ⇌ ADP + L-Glutamyl 1-phosphate | cytosol | - | SAG0163_RS117010 or QOR44_RS08600 | -
Glutamine Synthetase | ATP + L-glutamate + Ammonium → ADP + L-glutamine + H+ + phosphate | cytosol | 6.3.1.2 | 1154878.3.918_18.peg | -
glutamate dehydrogenase (NADP) | L-glutamate + H2O + NADP+ ⇌ 2-Oxoglutarate + H+ + NADPH + Ammonium | cytosol | 1.4.1.4 | 1154878.3.1366_8.peg | -
1-pyrroline-5-carboxylate dehydrogenase | 1-Pyrroline-5-carboxylate + 2 H2O + NAD+ → L-glutamate + H+ + NADH | cytosol | 1.5.1.12 | - | -

Genes: 1154878.3.1045.peg, SAG0163_RS117010, QOR44_RS08600, 1154878.3.918_18.peg, 1154878.3.1366_8.peg, 1154878.3.1119.peg